# Aminobenzoate degradation - Bradyrhizobium sp. 62B
KEGG pathway bray00627
Organism: Bradyrhizobium sp. 62B (Prokaryotes > Bacteria > Alphaproteobacteria > Bradyrhizobium)
Derived from the reference map by orthology, which does not show that the pathway is active here.
Only part of this genome's gene assignments is listed here.
Class: Metabolism > Xenobiotics biodegradation and metabolism

Reactions:
  Benzoyl phosphate => Benzoate. Benzoyl phosphate + H2O <=> Benzoate + Orthophosphate (R01421, EC 3.6.1.7). Catalysed by acylphosphatase: ML401_19360.
  4-Hydroxybenzoate => 4-Hydroxybenzoyl-CoA. ATP + 4-Hydroxybenzoate + CoA <=> AMP + Diphosphate + 4-Hydroxybenzoyl-CoA (R01300, EC 6.2.1.27). Catalysed by 4-hydroxybenzoate-CoA ligase: ML401_32640.
  Benzoate => Benzoyl-CoA. ATP + Benzoate + CoA <=> AMP + Diphosphate + Benzoyl-CoA (R01422, EC 6.2.1.25). Catalysed by 4-hydroxybenzoate-CoA ligase: ML401_32640.
  4-Hydroxyphenylglyoxylate => 4-Hydroxybenzaldehyde. 4-Hydroxyphenylglyoxylate <=> 4-Hydroxybenzaldehyde + CO2 (R02672, EC 4.1.1.7). Catalysed by benzoylformate decarboxylase: ML401_04155.
  alpha-Oxo-benzeneacetic acid => Benzaldehyde. alpha-Oxo-benzeneacetic acid <=> Benzaldehyde + CO2 (R01764, EC 4.1.1.7). Catalysed by benzoylformate decarboxylase: ML401_04155.
  Benzonitrile => Benzoate. Benzonitrile + 2 H2O <=> Benzoate + Ammonia (R05591, EC 3.5.5.1). Catalysed by nitrilase: ML401_13425.
  Benzonitrile => Benzamide. Benzonitrile + H2O <=> Benzamide (R05596, EC 4.2.1.84). Catalysed by nitrile hydratase subunit alpha: nthA (ML401_16340); nitrile hydratase subunit beta: nthB (ML401_16345).
  Benzamide => Benzoate. Benzamide + H2O <=> Benzoate + Ammonia (R05590, EC 3.5.1.4). Catalysed by amidase: ML401_01790, ML401_02050, ML401_33195.
